One subsystem of AGORA2 Lactobacillus plantarum subsp plantarum P 8, a genome-scale metabolic model of Lactobacillus plantarum subsp plantarum P 8, version 2.01: 9 reactions and 11 genes.
Reactions are grouped by the subsystem they have in other AGORA2 strains.

1. UDP-apiose:apigenin 7-O-beta-D-glucoside 2-O-beta-D-apiofuranosyltransferase
   Apigenin 7-O-beta-D-glucoside + UDP-apiose <-> Apigenin 7-O-[beta-D-apiosyl-(1->2)-beta-D-glucoside] + proton + UDP  (cytoplasm)
   Genes: LBP_RS09190

2. a-galactosidase (melibiose), EC 3.2.1.22
   Water + Melibiose -> D-Galactose + D-glucose  (cytoplasm)
   Genes: LBP_RS13745 or WP_015639861.1 or WP_015641107.1 or LBP_RS14590 or LBP_RS00760 or WP_015639761.1

3. a-galactosidase (stachyose), EC 3.2.1.22
   Water + Stachyose <-> D-Galactose + Raffinose  (cytoplasm)
   Genes: WP_015639861.1 or LBP_RS13745 or LBP_RS14590 or LBP_RS00760 or WP_015639761.1 or WP_015641107.1

4. Raffinose galactohydrolase, EC 3.2.1.22
   Water + Raffinose -> D-Galactose + Sucrose  (cytoplasm)
   Genes: LBP_RS14590 or WP_015639761.1 or LBP_RS00760 or WP_015641107.1 or WP_015639861.1 or LBP_RS13745

5. sucrose hydrolyzing enzyme, EC 3.2.1.26
   Water + Sucrose -> D-Fructose + D-glucose  (cytoplasm)
   Genes: LBP_RS00795 or LBP_RS00695 or LBP_RS00780 or LBP_RS12825

6. Beta-2-1 fructan degradation, extracellular, EC 3.2.1.65
   2 Water + Kestose (2 fru, 1 glc inulin-type fructo-oligosaccharide) -> 2 D-Fructose + D-glucose  (extracellular)

7. Beta-2-1 fructan degradation, extracellular, EC 3.2.1.65
   4 Water + Kestopentaose (4 fru, 1 glc inulin-type fructo-oligosaccharide) -> 4 D-Fructose + D-glucose  (extracellular)

8. Beta-2-1 fructan degradation, extracellular, EC 3.2.1.65
   3 Water + Kestotetraose (3 fru, 1 glc inulin-type fructo-oligosaccharide) -> 3 D-Fructose + D-glucose  (extracellular)

9. Xylotetraose degradation
   4 Water + Xylooligosaccharide, xylotetraose -> 4 aldehydo-D-xylose  (cytoplasm)

Subsystem: Plant polysaccharide degradation